One subsystem of Generated by homology with MetaCyc database (JunGeng/Microbiota-D3), a genome-scale metabolic model of an organism or community that the file does not name: 3 reactions and 6 genes.

reaction | equation | compartment | EC | gene rule | PMID
propionyl-CoA carboxylase;propionyl CoA carboxylase | ATP + hydrogencarbonate + propanoyl-CoA <=> ADP + (S)-methylmalonyl-CoA + H+ + phosphate | system | 6.4.1.3 | WP_041688071.1 | -
acetyl-CoA carboxyltransferase;acetyl-CoA carboxylase;acetyl-CoA carboxytransferase;acetyl/propionyl-coa carboxylase alpha chain;Biotin carboxylase;acetyl CoA carboxytransferase | acetyl-CoA + a [BCCP dimer]-N6-carboxybiotinyl-L-lysine => malonyl-CoA + a [BCCP dimer]-N6-biotinyl-L-lysine | system | 2.1.3.15 | WP_012739948.1 or WP_012739949.1 or WP_012740549.1 or WP_012740550.1 or WP_041688071.1 | -
biotin carboxylase;Biotin carboxylase | ATP + hydrogencarbonate + a [BCCP dimer]-N6-biotinyl-L-lysine => ADP + H+ + phosphate + a [BCCP dimer]-N6-carboxybiotinyl-L-lysine | system | 6.3.4.14 | WP_041688071.1 or WP_041688255.1 | -

Genes: WP_012739948.1, WP_012739949.1, WP_012740549.1, WP_012740550.1, WP_041688071.1, WP_041688255.1

Subsystem: 3-hydroxypropanoate/4-hydroxybutanate cycle